# Pyrimidine metabolism - Dehalococcoides mccartyi CG4
KEGG pathway dmy00240
Organism: Dehalococcoides mccartyi CG4 (Prokaryotes > Bacteria > Chloroflexota > Dehalococcoides)
Genes are placed on KEGG's reference pathway by orthology. The organism may not use every step.
Class: Metabolism > Nucleotide metabolism

Pyrimidine ribonucleotide biosynthesis, UMP => UDP/UTP,CDP/CTP (module M00052, complete in this genome)
1. UMP <=> UDP. ATP + UMP <=> ADP + UDP (R00158, EC 2.7.4.22). Catalysed by uridylate kinase: pyrH (X793_01560).
2. UDP <=> UTP. ATP + UDP <=> ADP + UTP (R00156, EC 2.7.4.6). Catalysed by nucleoside-diphosphate kinase: X793_01655.
3. UTP => CTP. ATP + UTP + Ammonia <=> ADP + Orthophosphate + CTP (R00571, EC 6.3.4.2). Catalysed by CTP synthase: pyrG (X793_06465). Alternatively: ATP + UTP + L-Glutamine + H2O <=> ADP + Orthophosphate + CTP + L-Glutamate (R00573, EC 6.3.4.2). Catalysed by CTP synthase: pyrG.
4. CTP <=> CDP. ATP + CDP <=> ADP + CTP (R00570, EC 2.7.4.6). Catalysed by nucleoside-diphosphate kinase: X793_01655.

Pyrimidine deoxyribonucleotide biosynthesis, UDP => dTTP (module M00938, partly present)
1. UDP => dUDP. dUDP + Thioredoxin disulfide + H2O <=> Thioredoxin + UDP (R02018, EC 1.17.4.1). Catalysed by ribonucleoside-diphosphate reductase alpha chain: X793_01135, X793_01295, X793_01410, X793_02775.
2. dUDP <=> dUTP. ATP + dUDP <=> ADP + dUTP (R02331, EC 2.7.4.6). Catalysed by nucleoside-diphosphate kinase: X793_01655.
3. dUTP => dUMP. dUTP + H2O <=> dUMP + Diphosphate (R02100, EC 3.6.1.23). Catalysed by dUTP diphosphatase: X793_01760.
4. dUMP => dTMP. dUMP + 5,10-Methylenetetrahydrofolate <=> Dihydrofolate + dTMP (R02101, EC 2.1.1.45). Catalysed by thymidylate synthase: X793_03975. Alternatively: 5,10-Methylenetetrahydrofolate + dUMP + NADPH + H+ <=> Tetrahydrofolate + dTMP + NADP+ (R06613, EC 2.1.1.148). Catalysed by thymidylate synthase (FAD): X793_06805.
5. dTMP => dTDP. ATP + dTMP <=> ADP + dTDP (R02094, EC 2.7.4.9). Catalysed by dTMP kinase: X793_03365.
6. dTDP <=> dTTP. ATP + dTDP <=> ADP + dTTP (R02093, EC 2.7.4.6). Catalysed by nucleoside-diphosphate kinase: X793_01655.

De novo pyrimidine biosynthesis, glutamine (+ PRPP) => UMP (module M00051, partly present)
1. L-Glutamine => Carbamoyl phosphate. 2 ATP + L-Glutamine + HCO3- + H2O <=> 2 ADP + Orthophosphate + L-Glutamate + Carbamoyl phosphate (R00575, EC 6.3.5.5). Catalysed by carbamoyl-phosphate synthase large subunit: X793_05440; carbamoyl-phosphate synthase small subunit: X793_05435.
2. Carbamoyl phosphate => N-Carbamoyl-L-aspartate. Carbamoyl phosphate + L-Aspartate <=> Orthophosphate + N-Carbamoyl-L-aspartate (R01397, EC 2.1.3.2). Catalysed by aspartate carbamoyltransferase catalytic subunit: pyrB (X793_05425).
3. N-Carbamoyl-L-aspartate <=> (S)-Dihydroorotate. (S)-Dihydroorotate + H2O <=> N-Carbamoyl-L-aspartate (R01993, EC 3.5.2.3). Catalysed by dihydroorotase: X793_05430.
4. (S)-Dihydroorotate <=> Orotate. (S)-Dihydroorotate + NAD+ <=> Orotate + H+ + NADH (R01869, EC 1.3.1.14). Catalysed by dihydroorotate dehydrogenase electron transfer subunit: X793_05445; dihydroorotate dehydrogenase (NAD+) catalytic subunit: X793_06285.
5. Orotate + 5-Phospho-alpha-D-ribose 1-diphosphate <=> Orotidine 5'-phosphate. Orotidine 5'-phosphate + Diphosphate <=> Orotate + 5-Phospho-alpha-D-ribose 1-diphosphate (R01870, EC 2.4.2.10). Catalysed by orotate phosphoribosyltransferase: X793_05395.
6. Orotidine 5'-phosphate => UMP. Orotidine 5'-phosphate <=> UMP + CO2 (R00965, EC 4.1.1.23). Catalysed by orotidine-5'-phosphate decarboxylase: X793_00065.

Deoxyribonucleotide biosynthesis, ADP/GDP/CDP/UDP => dATP/dGTP/dCTP/dUTP (module M00053, partly present)
1. ADP => dADP. dADP + Thioredoxin disulfide + H2O <=> Thioredoxin + ADP (R02017, EC 1.17.4.1). Catalysed by ribonucleoside-diphosphate reductase alpha chain: X793_01135, X793_01295, X793_01410, X793_02775.
2. dADP => dATP. ATP + dADP <=> ADP + dATP (R01137, EC 2.7.4.6). Catalysed by nucleoside-diphosphate kinase: X793_01655.
3. New starting compound: GDP => dGDP. dGDP + Thioredoxin disulfide + H2O <=> GDP + Thioredoxin (R02019, EC 1.17.4.1). Catalysed by ribonucleoside-diphosphate reductase alpha chain: X793_01135, X793_01295, X793_01410, X793_02775.
4. dGDP => dGTP. ATP + dGDP <=> ADP + dGTP (R01857, EC 2.7.4.6). Catalysed by nucleoside-diphosphate kinase: X793_01655.
5. New starting compound: CDP => dCDP. dCDP + Thioredoxin disulfide + H2O <=> Thioredoxin + CDP (R02024, EC 1.17.4.1). Catalysed by ribonucleoside-diphosphate reductase alpha chain: X793_01135, X793_01295, X793_01410, X793_02775.
6. dCDP <=> dCTP. ATP + dCDP <=> ADP + dCTP (R02326, EC 2.7.4.6). Catalysed by nucleoside-diphosphate kinase: X793_01655.
7. New starting compound: UDP => dUDP. Reaction R02018 (X793_01135, X793_01295, X793_01410, X793_02775), as in step 1 of module M00938.
8. dUDP <=> dUTP. Reaction R02331 (X793_01655), as in step 2 of module M00938.

Further reactions
  Uracil => UMP. UMP + Diphosphate <=> Uracil + 5-Phospho-alpha-D-ribose 1-diphosphate (R00966, EC 2.4.2.9). Catalysed by pyrimidine operon attenuation protein / uracil phosphoribosyltransferase: X793_05420.
  UMP => Uridine. UMP + H2O <=> Uridine + Orthophosphate (R00963, EC 3.1.3.5). Catalysed by 5'/3'-nucleotidase: X793_03460.
  dUMP => dUDP. ATP + dUMP <=> ADP + dUDP (R02098, EC 2.7.4.9). Catalysed by dTMP kinase: X793_03365.
  dUMP => Deoxyuridine. dUMP + H2O <=> Deoxyuridine + Orthophosphate (R02102, EC 3.1.3.5). Catalysed by 5'/3'-nucleotidase: X793_03460.
  dTMP => Thymidine. dTMP + H2O <=> Thymidine + Orthophosphate (R01569, EC 3.1.3.5). Catalysed by 5'/3'-nucleotidase: X793_03460.
  dTTP => dTMP. dTTP + H2O <=> dTMP + Diphosphate (R11323, EC 3.6.1.9, 3.6.1.-). Catalysed by nucleoside triphosphate diphosphatase: X793_07560; nucleoside triphosphate pyrophosphatase: X793_05045.
  UTP => UMP. UTP + H2O <=> UMP + Diphosphate (R00662, EC 3.6.1.9, 3.6.1.-). Catalysed by nucleoside triphosphate diphosphatase: X793_07560; nucleoside triphosphate pyrophosphatase: X793_05045.
  CTP => CMP. CTP + H2O <=> CMP + Diphosphate (R00515, EC 3.6.1.9, 3.6.1.-). Catalysed by nucleoside triphosphate diphosphatase: X793_07560; nucleoside triphosphate pyrophosphatase: X793_05045.
  CMP => Cytidine. CMP + H2O <=> Cytidine + Orthophosphate (R00511, EC 3.1.3.5). Catalysed by 5'/3'-nucleotidase: X793_03460.
  dCMP => dUMP. dCMP + H2O <=> dUMP + Ammonia (R01663, EC 3.5.4.12). Catalysed by dCMP deaminase: X793_01750.
  dCMP => Deoxycytidine. dCMP + H2O <=> Deoxycytidine + Orthophosphate (R01664, EC 3.1.3.5). Catalysed by 5'/3'-nucleotidase: X793_03460.
  2'-Deoxy-5-hydroxymethylcytidine-5'-diphosphate => 2'-Deoxy-5-hydroxymethylcytidine-5'-triphosphate. 2'-Deoxy-5-hydroxymethylcytidine-5'-diphosphate + ATP <=> 2'-Deoxy-5-hydroxymethylcytidine-5'-triphosphate + ADP (R00139, EC 2.7.4.6). Catalysed by nucleoside-diphosphate kinase: X793_01655.
  2',3'-Cyclic UMP => 3'-UMP. 2',3'-Cyclic UMP + H2O <=> 3'-UMP (R03538, EC 3.1.4.16). Catalysed by 2',3'-cyclic-nucleotide 2'-phosphodiesterase: X793_07410.
  3'-UMP => Uridine. 3'-UMP + H2O <=> Uridine + Orthophosphate (R01877, EC 3.1.3.6). Catalysed by 5'/3'-nucleotidase: X793_03460.
  2',3'-Cyclic CMP => 3'-CMP. 2',3'-Cyclic CMP + H2O <=> 3'-CMP (R03929, EC 3.1.4.16). Catalysed by 2',3'-cyclic-nucleotide 2'-phosphodiesterase: X793_07410.
  3'-CMP => Cytidine. 3'-CMP + H2O <=> Cytidine + Orthophosphate (R02370, EC 3.1.3.6). Catalysed by 5'/3'-nucleotidase: X793_03460.

Modules complete in this genome
  Pyrimidine ribonucleotide biosynthesis, UMP => UDP/UTP,CDP/CTP (M00052)
